HOT1A3_BlastKOALA_KEGG_gapfill_model_SEED_model (wosnat/HOT1A3-model): Fatty Acid Degradation
Organism: an organism or community that the file does not name
13 reactions and 15 genes.
The model file names no subsystems; reactions are grouped by the subsystem or pathway that their identifiers have in BiGG, VMH, KEGG or MetaCyc, so a group may be only a fragment of its pathway.

1. Acetyl-CoA:acetyl-CoA C-acetyltransferase, EC 2.3.1.9
   2 Acetyl-CoA → CoA + Acetoacetyl-CoA  (cytosol_0)
   Genes: ACZ81_RS08280 or ACZ81_RS06155 or ACZ81_RS02645 or ACZ81_RS08655

2. (S)-3-Hydroxybutanoyl-CoA:NAD+ oxidoreductase, EC 1.1.1.211, 1.1.1.35
   NAD + (S)-3-Hydroxybutyryl-CoA ⇌ NADH + H+ + Acetoacetyl-CoA  (cytosol_0)
   Genes: ACZ81_RS06160 or ACZ81_RS02650 or ACZ81_RS08650

3. (S)-3-Hydroxybutanoyl-CoA hydro-lyase, EC 4.2.1.-, 4.2.1.17, 4.2.1.55
   (S)-3-Hydroxybutyryl-CoA → H2O + Crotonyl-CoA  (cytosol_0)
   Genes: ACZ81_RS12490 or ACZ81_RS02650 or ACZ81_RS06160 or ACZ81_RS14040

4. Butanoyl-CoA:oxygen 2-oxidoreductase, EC 1.3.3.6, 1.3.8.1, 1.3.99.-
   Crotonyl-CoA + FADH2 → FAD + H+ + Butyryl-CoA  (cytosol_0)
   Genes: ACZ81_RS11295 or ACZ81_RS00445 or ACZ81_RS13940 or ACZ81_RS10835

5. Octanoyl-CoA:oxygen 2-oxidoreductase, EC 1.3.3.6, 1.3.99.-, 1.3.99.13
   FAD + H+ + Octanoyl-CoA ⇌ FADH2 + (2E)-Octenoyl-CoA  (cytosol_0)
   Genes: ACZ81_RS11295 or ACZ81_RS00445 or ACZ81_RS10835 or ACZ81_RS13940

6. Lauroyl-CoA:(acceptor) 2,3-oxidoreductase, EC 1.3.3.6, 1.3.99.-, 1.3.99.13
   FAD + H+ + Lauroyl-CoA ⇌ FADH2 + (2E)-Dodecenoyl-CoA  (cytosol_0)
   Genes: ACZ81_RS11295 or ACZ81_RS00445 or ACZ81_RS10835 or ACZ81_RS13940

7. Decanoyl-CoA:(acceptor) 2,3-oxidoreductase, EC 1.3.3.6, 1.3.99.-, 1.3.99.13
   FAD + H+ + Decanoyl-CoA ⇌ FADH2 + (2E)-Decenoyl-CoA  (cytosol_0)
   Genes: ACZ81_RS13940 or ACZ81_RS10835 or ACZ81_RS11295 or ACZ81_RS00445

8. primary_alcohol:NAD+ oxidoreductase, EC 1.1.1.1, 1.1.1.71
   NAD + 1-Alcohol ⇌ NADH + H+ + RCHO  (cytosol_0)
   Genes: ACZ81_RS15075

9. cis,cis-3,6-Dodecadienoyl-CoA delta3-cis-delta2-trans-isomerase, EC 5.3.3.8
   cis,cis-3,6-Dodecadienoyl-CoA ⇌ trans,cis-Lauro-2,6-dienoyl-CoA  (cytosol_0)
   Genes: ACZ81_RS06280 or ACZ81_RS02650

10. Tetradecanoyl-CoA:(acceptor) 2,3-oxidoreductase, EC 1.3.3.6, 1.3.99.-, 1.3.99.13
   FAD + H+ + Myristoyl-CoA ⇌ FADH2 + (2E)-Tetradecenoyl-CoA  (cytosol_0)
   Genes: ACZ81_RS13940 or ACZ81_RS10835 or ACZ81_RS00445 or ACZ81_RS11295

11. (S)-3-Hydroxybutanoyl-CoA 3-epimerase, EC 5.1.2.3
   (S)-3-Hydroxybutyryl-CoA ⇌ (R)-3-Hydroxybutanoyl-CoA  (cytosol_0)
   Genes: ACZ81_RS02650 or ACZ81_RS06160

12. Palmitoyl-CoA:oxygen 2-oxidoreductase, EC 1.3.3.6, 1.3.8.9, 1.3.99.-
   FAD + H+ + Palmitoyl-CoA ⇌ FADH2 + (2E)-Hexadecenoyl-CoA  (cytosol_0)
   Genes: ACZ81_RS10835 or ACZ81_RS13940 or ACZ81_RS00445 or ACZ81_RS11295

13. Hexanoyl-CoA:(acceptor) 2,3-oxidoreductase, EC 1.3.3.6, 1.3.8.1, 1.3.99.-
   FAD + H+ + Hexanoyl-CoA ⇌ FADH2 + (2E)-Hexenoyl-CoA  (cytosol_0)
   Genes: ACZ81_RS00445 or ACZ81_RS11295 or ACZ81_RS10835 or ACZ81_RS13940